Path2Models BMID000000141492: Ubiquinone and other terpenoid-quinone biosynthesis
Organism: Anaeromyxobacter sp. (strain K)
17 reactions and 17 genes.
The model assigns no subsystems; reactions are grouped by the KEGG pathway of their KEGG reaction, so a group may be only a fragment of its pathway. Arrows are two-way because the pipeline did not curate directions.

- H2O + NADP(+) + 2-Polyprenyl-6-hydroxyphenol <-> H(+) + dioxygen + 2-Polyprenylphenol + NADPH in the intracellular. 2-polyprenylphenol,NADPH:oxygen oxidoreductase (6-hydroxylating), encoded by AnaeK_2150. KEGG R08768.
- H(+) + 4-Hydroxy-3-polyprenylbenzoate <-> CO(2) + 2-Polyprenylphenol in the intracellular. 4-hydroxy-3-polyprenylbenzoate carboxy-lyase (EC 4.1.1.-), encoded by AnaeK_0401 or AnaeK_0403. KEGG R04985.
- H(+) + 4-hydroxy-3-octaprenylbenzoate <-> CO(2) + 2-octaprenylphenol in the intracellular. 3-octaprenyl-4-hydroxybenzoate carboxy-lyase (EC 4.1.1.-), encoded by AnaeK_0401 or AnaeK_0403 or MetaCyc_GHB0_404_MONOMER or MetaCyc_GHB0_406_MONOMER. KEGG R04986.
- 3-(all-trans-octaprenyl)benzene-1,2-diol + H2O + NADP(+) <-> H(+) + 2-octaprenylphenol + dioxygen + NADPH in the intracellular. R04987 (EC 1.14.13.-), encoded by AnaeK_2150 or MetaCyc_GHB0_2174_MONOMER. KEGG R04987.
- CO(2) + homogentisate <-> 3-(4-hydroxyphenyl)pyruvate + dioxygen in the intracellular. 4-Hydroxyphenylpyruvate:oxygen oxidoreductase (hydroxylating,decarboxylating) (EC 1.13.11.27), encoded by AnaeK_3503 or MetaCyc_GHB0_3554_MONOMER. KEGG R02521.
- 2-oxoglutarate + L-tyrosine zwitterion <-> 3-(4-hydroxyphenyl)pyruvate + L-glutamate in the intracellular. L-tyrosine:2-oxoglutarate aminotransferase (EC 2.6.1.1, 2.6.1.5, 2.6.1.57, 2.6.1.9), encoded by AnaeK_0565 or AnaeK_1558 or AnaeK_2116 or AnaeK_4228. KEGG R00734.
- 1,4-dihydroxy-2-naphthoate + all-trans-Octaprenyl diphosphate <-> diphosphate(3-) + CO(2) + 2-Demethylmenaquinone in the intracellular. all-trans-polyprenyl diphosphate:1,4-dihydroxy-2-naphthoate polyprenyltransferase (EC 2.5.1.74), encoded by AnaeK_0357. KEGG R05617.
- H(+) + S-adenosyl-L-homocysteine + Menaquinone <-> S-adenosyl-L-methionine + 2-Demethylmenaquinone in the intracellular. S-adenosyl-L-methione:demethylmenaquinone methyltransferase (EC 2.1.1.163), encoded by AnaeK_0402. KEGG R04993.
- H(+) + Phylloquinone + S-adenosyl-L-homocysteine <-> S-adenosyl-L-methionine + demethylphylloquinone in the intracellular. R06859 (EC 2.1.1.163), encoded by AnaeK_0402. KEGG R06859.
- 1,4-dihydroxy-2-naphthoate + Phytyl diphosphate <-> diphosphate(3-) + CO(2) + demethylphylloquinone in the intracellular. R06858 (EC 2.5.1.-), encoded by AnaeK_0357. KEGG R06858.
- H(+) + diphosphate(3-) + 4-Hydroxy-3-polyprenylbenzoate <-> 4-hydroxybenzoate + all-trans-Polyprenyl diphosphate in the intracellular. Polyisopentenylpyrolinate:4-hydroxybenzoate nonaprenyltransferase (EC 2.5.1.-, 2.5.1.39), encoded by AnaeK_0397. KEGG R05000.
- 4-hydroxybenzoate + all-trans-Octaprenyl diphosphate <-> diphosphate(3-) + 4-hydroxy-3-octaprenylbenzoate in the intracellular. all-trans-octaprenyl-diphosphate:4-hydroxybenzoate 3-octaprenyltransferase (EC 2.5.1.-, 2.5.1.39), encoded by AnaeK_0397 or MetaCyc_GHB0_359_MONOMER. KEGG R05615.
- all-trans-Hexaprenyl diphosphate + 4-hydroxybenzoate <-> diphosphate(3-) + 3-hexaprenyl-4-hydroxybenzoate in the intracellular. R05616 (EC 2.5.1.-, 2.5.1.39), no gene assigned. KEGG R05616.
- H(+) + diphosphate(3-) + nonaprenyl-4-hydroxybenzoate <-> 4-hydroxybenzoate + Solanesyl diphosphate in the intracellular. solanesyl-diphosphate:4-hydroxybenzoate nonaprenyltransferase (EC 2.5.1.39), no gene assigned. KEGG R07273.
- S-adenosyl-L-homocysteine + 2-Polyprenyl-3-methyl-6-methoxy-1,4-benzoquinone <-> S-adenosyl-L-methionine + 2-Polyprenyl-6-methoxy-1,4-benzoquinone in the intracellular. R08774 (EC 2.1.1.201), encoded by AnaeK_0402. KEGG R08774.
- H(+) + S-adenosyl-L-homocysteine + 2-Octaprenyl-3-methyl-6-methoxy-1,4-benzoquinone <-> S-adenosyl-L-methionine + 6-methoxy-2-octaprenyl-1,4-benzoquinone in the intracellular. methyltransferase (EC 2.1.1.163, 2.1.1.201), encoded by AnaeK_0402. KEGG R04990.
- H(+) + 2-methoxy-6-(all-trans-octaprenyl)phenol + S-adenosyl-L-homocysteine <-> S-adenosyl-L-methionine + 3-(all-trans-octaprenyl)benzene-1,2-diol in the intracellular. S-adenosyl-L-methionine:3-(all-trans-octaprenyl)benzene-1,2-diol 2-O-methyltransferase (EC 2.1.1.222, 2.1.1.64), encoded by MetaCyc_GHB0_3362_MONOMER. KEGG R04988.